Reactions with no subsystem in Nocardia farcinica IFM 10152 (part 2 of 4)
Subsystem of Nocardia_farcinica_IFM_10152_SEED_model (yw595/SEED), a genome-scale metabolic model of Nocardia farcinica IFM 10152. It holds 582 reactions and 376 genes.

reaction | equation | compartment | EC | gene rule | PMID
rxn10282: stearoyl-UDP-glucosyltransferase (monoglucosyl) | UDP-glucose + 1,2-Diacyl-sn-glycerol dioctadecanoyl <=> UDP + Monoglucosyl-1,2 distearoylglycerol | cytosol | - | INITIALGAPFILLING | -
rxn10273: stearoyl-UDP-glucosyltransferase (diglucosyl) | UDP-glucose + Monoglucosyl-1,2 distearoylglycerol <=> UDP + Diglucosyl-1,2 distearoylglycerol | cytosol | - | INITIALGAPFILLING | -
rxn10291: stearoyl-lipoteichoic acid synthesis (n=24), linked, unsubstituted | 24 CDPglycerol + Diglucosyl-1,2 distearoylglycerol <=> 24 CMP + Stearoyllipoteichoic acid (n=24), linked, unsubstituted | cytosol | 2.7.8.12 | INITIALGAPFILLING | -
rxn10309: stearoyl-lipoteichoic acid synthesis (n=24), linked, N-acetylglucosamine substituted | 24 UDP-N-acetylglucosamine + Stearoyllipoteichoic acid (n=24), linked, unsubstituted <=> 24 UDP + Stearoyllipoteichoic acid (n=24), linked, N-acetyl-D-glucosamine | cytosol | 2.7.8.- | peg.1092 | -
rxn10300: stearoyl-lipoteichoic acid synthesis (n=24), linked, glucose substituted | 24 UDP-glucose + Stearoyllipoteichoic acid (n=24), linked, unsubstituted <=> 24 UDP + Stearoyllipoteichoic acid (n=24), linked, glucose substituted | cytosol | 2.4.1.52 | INITIALGAPFILLING | -
rxn10318: stearoyl-lipoteichoic acid synthesis (n=24), unlinked, D-alanine substituted | 24 ATP + 24 D-Alanine + Stearoyllipoteichoic acid (n=24), linked, unsubstituted => 24 PPi + 24 AMP + Stearoyllipoteichoic acid (n=24), linked, D-alanine substituted | cytosol | - | INITIALGAPFILLING | -
rxn10204: stearoyl-glycerol-3-phosphate O-acyltransferase | Glycerol-3-phosphate + strcoa => CoA + 1-octadecanoyl-sn-glycerol 3-phosphate | cytosol | 2.3.1.15 | peg.675 | -
rxn08801: Lysophospholipase L1 (2-acylglycerophosphotidate, n-C18:0) (periplasm) | H2O + 1-octadecanoyl-sn-glycerol 3-phosphate <=> H+ + Glycerol-3-phosphate + ocdca | cytosol | 3.1.1.5 | (peg.1683) or (peg.2903) | -
rxn09111: Phosphatidylglycerol synthase (n-C16:0) | Glycerol-3-phosphate + CDP-1,2-dihexadecanoylglycerol <=> CMP + Phosphatidylglycerophosphate dihexadecanoyl | cytosol | 2.7.8.5 | (peg.2447) or (peg.3614) or (peg.3755) | -
rxn08548: glycerol-3-phosphate acyltransferase (C14:1) | Glycerol-3-phosphate + Tetradecenoyl-ACP => ACP + 1-tetradec-7-enoyl-sn-glycerol 3-phosphate | cytosol | 2.3.1.15 | peg.675 | -
rxn08085: 1-tetradec-7-enoyl-sn-glycerol 3-phosphate O-acyltransferase (n-C14:1) | Tetradecenoyl-ACP + 1-tetradec-7-enoyl-sn-glycerol 3-phosphate => ACP + 1,2-ditetradec-7-enoyl-sn-glycerol 3-phosphate | cytosol | 2.3.1.51 | (peg.1728) or (peg.224 and peg.225) or (peg.4117) or (peg.674) | -
rxn08308: CDP-diacylglycerol synthetase (n-C14:1) | CTP + 1,2-ditetradec-7-enoyl-sn-glycerol 3-phosphate <=> PPi + CDP-1,2-ditetradec-7-enoylglycerol | cytosol | 2.7.7.41 | peg.3984 | -
rxn09207: Phosphatidylserine syntase (n-C14:1) | L-Serine + CDP-1,2-ditetradec-7-enoylglycerol => CMP + H+ + phosphatidylserine ditetradec-7-enoyl | cytosol | 2.7.8.8 | peg.5076 | -
rxn09199: Phosphatidylserine decarboxylase (n-C14:1) | 2 H+ + phosphatidylserine ditetradec-7-enoyl <=> CO2 + phosphatidylethanolamine ditetradec-7-enoyl | cytosol | 4.1.1.65 | peg.5077 | -
rxn09110: Phosphatidylglycerol synthase (n-C14:1) | Glycerol-3-phosphate + CDP-1,2-ditetradec-7-enoylglycerol <=> CMP + Phosphatidylglycerophosphate ditetradec-7-enoyl | cytosol | 2.7.8.5 | (peg.2447) or (peg.3614) or (peg.3755) | -
rxn08798: Lysophospholipase L1 (2-acylglycerophosphotidate, n-C14:1) (periplasm) | H2O + 1-tetradec-7-enoyl-sn-glycerol 3-phosphate <=> H+ + Glycerol-3-phosphate + tetradecenoate | cytosol | 3.1.1.5 | (peg.1683) or (peg.2903) | -
rxn08546: glycerol-3-phosphate acyltransferase (C12:0) | Glycerol-3-phosphate + Dodecanoyl-ACP => ACP + 1-dodecanoyl-sn-glycerol 3-phosphate | cytosol | 2.3.1.15 | peg.675 | -
rxn08083: 1-tetradecanoyl-sn-glycerol 3-phosphate O-acyltransferase (n-C12:0) | Dodecanoyl-ACP + 1-dodecanoyl-sn-glycerol 3-phosphate => ACP + 1,2-didodecanoyl-sn-glycerol 3-phosphate | cytosol | 2.3.1.51 | (peg.1728) or (peg.224 and peg.225) or (peg.4117) or (peg.674) | -
rxn08306: CDP-diacylglycerol synthetase (n-C12:0) | CTP + 1,2-didodecanoyl-sn-glycerol 3-phosphate <=> PPi + CDP-1,2-didodecanoylglycerol | cytosol | 2.7.7.41 | peg.3984 | -
rxn09205: Phosphatidylserine syntase (n-C12:0) | L-Serine + CDP-1,2-didodecanoylglycerol => CMP + H+ + phosphatidylserine didodecanoyl | cytosol | 2.7.8.8 | peg.5076 | -
rxn09197: Phosphatidylserine decarboxylase (n-C12:0) | 2 H+ + phosphatidylserine didodecanoyl <=> CO2 + phosphatidylethanolamine didodecanoyl | cytosol | 4.1.1.65 | peg.5077 | -
rxn09112: Phosphatidylglycerol synthase (n-C16:1) | Glycerol-3-phosphate + CDP-1,2-dihexadec-9-enoylglycerol <=> CMP + Phosphatidylglycerophosphate dihexadec-9-enoyl | cytosol | 2.7.8.5 | (peg.2447) or (peg.3614) or (peg.3755) | -
rxn08819: Lysophospholipase L2 (2-acylglycerophosphotidate, n-C14:1) | H2O + 2-tetradec-7-enoyl-sn-glycerol 3-phosphate <=> H+ + Glycerol-3-phosphate + tetradecenoate | cytosol | 3.1.1.5 | (peg.1683) or (peg.2903) | -
rxn08551: glycerol-3-phosphate acyltransferase (C18:0) | Glycerol-3-phosphate + Octadecanoyl-ACP => ACP + 1-octadecanoyl-sn-glycerol 3-phosphate | cytosol | 2.3.1.15 | peg.675 | -
rxn08088: 1-octadecanoyl-sn-glycerol 3-phosphate O-acyltransferase (n-C18:0) | Octadecanoyl-ACP + 1-octadecanoyl-sn-glycerol 3-phosphate => ACP + 1,2-dioctadecanoyl-sn-glycerol 3-phosphate | cytosol | 2.3.1.51 | (peg.1728) or (peg.224 and peg.225) or (peg.4117) or (peg.674) | -
rxn08669: Glycerophosphodiester phosphodiesterase (Glycerophosphoglycerol) | H2O + Glycerophosphoglycerol <=> Glycerol-3-phosphate + Glycerol | cytosol | 3.1.4.46 | peg.202 | -
rxn08558: glycerol-3-phosphate dehydrogenase (demethylmenaquinone-8) | Glycerol-3-phosphate + 2-Demethylmenaquinone 8 => Glycerone-phosphate + 2-Demethylmenaquinol 8 | cytosol | 1.1.5.3, 1.1.99.5 | peg.1372 | -
rxn08528: fumarate reductase | Fumarate + 2-Demethylmenaquinol 8 <=> Succinate + 2-Demethylmenaquinone 8 | cytosol | 1.3.99.1 | (peg.2238 and peg.985 and peg.986 and peg.987) or (peg.5383 and peg.5384) or (peg.985 and peg.986 and peg.987) | -
rxn08527: fumarate reductase | Fumarate + Menaquinol 8 <=> Succinate + Menaquinone 8 | cytosol | 1.3.99.1 | (peg.2238 and peg.985 and peg.986 and peg.987) or (peg.5383 and peg.5384) or (peg.985 and peg.986 and peg.987) | -
rxn05654: succinate transporter in/out via proton symport | Succinate [extracellular] + H+ [extracellular] <=> Succinate [cytosol] + H+ [cytosol] | several | 2.A.56.-.- | peg.4457 | -
rxn00509: Succinate-semialdehyde:NADP+ oxidoreductase | H2O + NADP + 4-Oxobutanoate <=> NADPH + Succinate + 2 H+ | cytosol | 1.2.1.16, 1.2.1.79 | (peg.2725) or (peg.4804) | -
rxn09272: succinate dehydrogenase (irreversible) | Succinate + Ubiquinone-8 <=> Fumarate + Ubiquinol-8 | cytosol | 1.3.99.1 | (peg.2238 and peg.985 and peg.986 and peg.987) or (peg.5383 and peg.5384) or (peg.985 and peg.986 and peg.987) | -
rxn05561: fumarate transport in/out via proton symport | H+ [extracellular] + Fumarate [extracellular] <=> H+ [cytosol] + Fumarate [cytosol] | several | 2.A.56.-.- | peg.4457 | -
rxn01973: N-Succinyl-LL-2,6-diaminoheptanedioate amidohydrolase | H2O + N-Succinyl-L-2,6-diaminopimelate <=> Succinate + LL-2,6-Diaminopimelate | cytosol | 3.5.1.18 | GAPFILLING | -
rxn08971: NADH dehydrogenase (menaquinone-8 & 0 protons) | NADH + H+ + Menaquinone 8 => NAD + Menaquinol 8 | cytosol | 1.6.5.3 | (peg.2389) or (peg.2505) or (peg.2764) or (peg.3251) or (peg.4119) or (peg.5074) | -
rxn10806: cytochrome oxidase bd (menaquinol-8: 2 protons) | 0.5 O2 [cytosol] + 2 H+ [cytosol] + Menaquinol 8 [cytosol] => H2O [cytosol] + 2 H+ [extracellular] + Menaquinone 8 [cytosol] | several | - | (peg.1742 and peg.1743) or (peg.644 and peg.645) | -
rxn10121: Nitrate reductase (Menaquinol-8) | 2 H+ [cytosol] + Nitrate [cytosol] + Menaquinol 8 [cytosol] <=> H2O [cytosol] + 2 H+ [extracellular] + Nitrite [cytosol] + Menaquinone 8 [cytosol] | several | - | (peg.4375 and peg.4376 and peg.4377 and peg.4378) or (peg.4387) or (peg.4929) | -
rxn00569: ammonium-hydroxide:NAD(P)+ oxidoreductase | 3 NADPH + 5 H+ + Nitrite => 2 H2O + 3 NADP + NH3 | cytosol | 1.7.1.4 | peg.4386 and peg.4387 | -
rxn00568: ammonium-hydroxide:NADP+ oxidoreductase | 3 NADH + 5 H+ + Nitrite => 2 H2O + 3 NAD + NH3 | cytosol | 1.7.1.4 | peg.4386 and peg.4387 and peg.4929 | -
rxn10120: Nitrate reductase (Ubiquinol-8) | 2 H+ [cytosol] + Nitrate [cytosol] + Ubiquinol-8 [cytosol] <=> H2O [cytosol] + 2 H+ [extracellular] + Nitrite [cytosol] + Ubiquinone-8 [cytosol] | several | 1.7.99.4 | (peg.4375 and peg.4376 and peg.4377 and peg.4378) or (peg.4929) | -
rxn05625: nitrite transport in via proton symport | H+ [extracellular] + Nitrite [extracellular] <=> H+ [cytosol] + Nitrite [cytosol] | several | - | (peg.4388) or (peg.4391) | -
rxn08901: Malate dehydrogenase (menaquinone 8 as acceptor) | L-Malate + Menaquinone 8 => Oxaloacetate + Menaquinol 8 | cytosol | 1.1.99.16 | peg.3943 | -
rxn08900: Malate dehydrogenase (ubiquinone 8 as acceptor) | L-Malate + Ubiquinone-8 <=> Oxaloacetate + Ubiquinol-8 | cytosol | 1.1.5.4, 1.1.99.16 | peg.3943 | -
rxn08793: L-Lactate dehydrogenase (menaquinone) | L-Lactate + Menaquinone 8 => Pyruvate + Menaquinol 8 | cytosol | 1.1.2.3 | (peg.2216) or (peg.293) or (peg.3141) or (peg.3223) | -
rxn08557: glycerol-3-phosphate dehydrogenase (menaquinone-8) | Glycerol-3-phosphate + Menaquinone 8 => Glycerone-phosphate + Menaquinol 8 | cytosol | 1.1.99.5 | peg.1372 | -
rxn08336: dihydroorotic acid (menaquinone-8) | S-Dihydroorotate + Menaquinone 8 => Orotate + Menaquinol 8 | cytosol | 1.3.3.1 | peg.2856 | -
rxn01362: Orotidine-5'-phosphate:pyrophosphate phosphoribosyltransferase | PRPP + Orotate => PPi + Orotidylic acid | cytosol | 2.4.2.10 | peg.5187 | -
rxn00710: Orotidine-5'-phosphate carboxy-lyase | H+ + Orotidylic acid => CO2 + UMP | cytosol | 4.1.1.23 | (peg.3531) or (peg.5578) | -
rxn08976: NADH dehydrogenase (demethylmenaquinone-8 & 0 protons) | NADH + H+ + 2-Demethylmenaquinone 8 => NAD + 2-Demethylmenaquinol 8 | cytosol | 1.6.5.2, 1.6.5.3 | (peg.2389) or (peg.2505) or (peg.2764) or (peg.3251) or (peg.4119) or (peg.5074) | -
rxn10094: S-adenosylmethione:2-demethylmenaquinone methyltransferase | S-Adenosyl-L-methionine + 2-Demethylmenaquinone 8 => S-Adenosyl-homocysteine + H+ + Menaquinone 8 | cytosol | - | (peg.347) or (peg.4928) or (peg.831) | -
rxn11944: Methyltransferase | S-Adenosyl-homocysteine + H+ + 5-Methyltetrahydropteroyltri-L-glutamate <=> S-Adenosyl-L-methionine + Tetrahydropteroyltri-L-glutamate | cytosol | 2.1.1.- | peg.5023 | -
rxn08180: Biotin synthase | S-Adenosyl-L-methionine + S + Dethiobiotin => L-Methionine + H+ + BIOT + 5'-Deoxyadenosine | cytosol | 2.8.1.6 | peg.1840 | -
rxn12636: aminopeptidase | H2O + H+ + met-L-ala-L <=> L-Alanine + L-Methionine | cytosol | - | (peg.1708) or (peg.3067) or (peg.3546) or (peg.3947) or (peg.840) | -
rxn12644: aminopeptidase | H2O + ala-L-Thr-L <=> L-Alanine + L-Threonine | cytosol | - | (peg.1708) or (peg.3067) or (peg.3546) or (peg.3947) or (peg.840) | -
rxn12642: aminopeptidase | H2O + Ala-His <=> L-Alanine + L-Histidine | cytosol | 3.4.13.18 | (peg.1708) or (peg.3067) or (peg.3546) or (peg.3947) or (peg.840) | -
rxn02875: N-Acetylmuramoyl-Ala amidohydrolase | H2O + N-Acetylmuramoyl-Ala <=> L-Alanine + N-Acetyl-D-muramoate | cytosol | 3.5.1.28 | peg.5442 | -
rxn12639: aminopeptidase | H2O + Ala-Gln <=> L-Alanine + L-Glutamine | cytosol | 3.4.13.18 | (peg.1708) or (peg.3067) or (peg.3546) or (peg.3947) or (peg.840) | -
rxn12640: aminopeptidase | H2O + ala-L-glu-L <=> L-Glutamate + L-Alanine | cytosol | - | (peg.1708) or (peg.3067) or (peg.3546) or (peg.3947) or (peg.840) | -
rxn12634: aminopeptidase | H2O + gly-glu-L <=> L-Glutamate + Glycine | cytosol | - | (peg.1708) or (peg.3067) or (peg.3546) or (peg.3947) or (peg.840) | -
rxn00350: glutathione hydralase (periplasmic) | H2O + GSH <=> L-Glutamate + Cys-Gly | cytosol | 2.3.2.2 | peg.3510 | -
rxn02791: (5-Glutamyl)-peptide:amino-acid 5-glutamyltransferase | L-Glutamate + L-3-Cyanoalanine <=> H2O + gamma-Glutamyl-beta-cyanoalanine | cytosol | 2.3.2.2 | peg.3510 | -
rxn00194: L-Glutamate 1-carboxy-lyase | L-Glutamate + H+ => CO2 + GABA | cytosol | 4.1.1.19 | peg.3456 | -
rxn01459: 4-Aminobutyraldehyde:NAD+ oxidoreductase | H2O + NADP + 4-Aminobutanal <=> NADPH + 2 H+ + GABA | cytosol | 1.2.1.3 | (peg.1235) or (peg.1252) or (peg.2935) or (peg.3355) or (peg.4413) or (peg.4484) or (peg.5263) | -
rxn01851: 4-aminobutanal:NAD+ 1-oxidoreductase | H2O + NAD + 4-Aminobutanal <=> NADH + 2 H+ + GABA | cytosol | 1.2.1.3 | (peg.1235) or (peg.1252) or (peg.1304) or (peg.2935) or (peg.3355) or (peg.4413) or (peg.4484) or (peg.5263) | -
rxn02792: (5-Glutamyl)-peptide:amino-acid 5-glutamyltransferase | L-Glutamate + H+ + L-3-Cyanoalanine => H2O + CO2 + gamma-Glutamyl-3-aminopropiononitrile | cytosol | 2.3.2.2 | peg.3510 | -
rxn02339: 4-Hydroxy-L-glutamate:2-oxoglutarate aminotransferase | 2-Oxoglutarate + 4-Hydroxy-L-glutamate <=> L-Glutamate + 4-Hydroxy-2-oxoglutarate | cytosol | 2.6.1.23 | (peg.1007) or (peg.5215) | -
rxn01210: 10-Formyltetrahydrofolate:L-glutamate ligase (ADP-forming) | ATP + L-Glutamate + 10-Formyltetrahydrofolate => ADP + Phosphate + H+ + 10-Formyl-THF-L-glutamate | cytosol | 6.3.2.12 | peg.1378 | -
rxn01999: dTDP-4-amino-4,6-dideoxy-D-glucose:2-oxoglutarate aminotransferase | 2-Oxoglutarate + dTDP-4-amino-4,6-dideoxy-D-glucose <=> L-Glutamate + dTDP-4-oxo-6-deoxy-D-glucose | cytosol | 2.6.1.33 | peg.1988 | -
rxn00650: membrane alanyl aminopeptidase | H2O + Cys-Gly <=> Glycine + L-Cysteine | cytosol | 3.4.11.2 | (peg.1708) or (peg.3067) or (peg.3546) or (peg.3947) or (peg.840) | -
rxn12846: Gly-Phe aminopeptidase | H2O + Gly-Phe <=> Glycine + L-Phenylalanine | cytosol | 3.4.11.2 | (peg.1708) or (peg.3067) or (peg.3546) or (peg.3947) or (peg.840) | -
rxn12637: aminopeptidase | H2O + gly-asp-L <=> Glycine + L-Aspartate | cytosol | 3.4.13.18 | (peg.1708) or (peg.3067) or (peg.3546) or (peg.3947) or (peg.840) | -
rxn12844: Gly-Cys aminopeptidase | H2O + Gly-Cys <=> Glycine + L-Cysteine | cytosol | 3.4.11.2 | (peg.1708) or (peg.3067) or (peg.3546) or (peg.3947) or (peg.840) | -
rxn12645: aminopeptidase | H2O + gly-asn-L <=> Glycine + L-Asparagine | cytosol | - | (peg.1708) or (peg.3067) or (peg.3546) or (peg.3947) or (peg.840) | -
rxn12847: Gly-Try aminopeptidase | H2O + Gly-Tyr <=> Glycine + L-Tyrosine | cytosol | 3.4.11.2 | (peg.1708) or (peg.3067) or (peg.3546) or (peg.3947) or (peg.840) | -
rxn05735: aldehyde dehydrogenase (aminoacetaldehyde, NAD) | H2O + NAD + Aminoacetaldehyde <=> NADH + Glycine + 2 H+ | cytosol | - | (peg.1235) or (peg.1252) or (peg.2935) or (peg.3355) or (peg.4413) or (peg.4484) or (peg.5263) | -
rxn12845: Gly-Leu aminopeptidase | H2O + Gly-Leu <=> Glycine + L-Leucine | cytosol | 3.4.11.2 | (peg.1708) or (peg.3067) or (peg.3546) or (peg.3947) or (peg.840) | -
rxn12635: aminopeptidase | H2O + Gly-Met <=> Glycine + L-Methionine | cytosol | 3.4.13.18 | (peg.1708) or (peg.3067) or (peg.3546) or (peg.3947) or (peg.840) | -
rxn12641: aminopeptidase | H2O + L-alanylglycine <=> Glycine + L-Alanine | cytosol | 3.4.13.18 | (peg.1708) or (peg.3067) or (peg.3546) or (peg.3947) or (peg.840) | -
rxn12646: aminopeptidase | H2O + Gly-Gln <=> Glycine + L-Glutamine | cytosol | 3.4.13.18 | (peg.1708) or (peg.3067) or (peg.3546) or (peg.3947) or (peg.840) | -
rxn00269: Aminoacetic acid:oxygen oxidoreductase (deaminating) | H2O + O2 + Glycine => NH3 + H2O2 + Glyoxalate | cytosol | 1.4.3.3 | peg.5136 | -
rxn05734: aldehyde dehydrogenase (glyoxylate, NAD) | H2O + NAD + Glyoxalate <=> NADH + 2 H+ + Oxalate | cytosol | - | (peg.1235) or (peg.1252) or (peg.2935) or (peg.3355) or (peg.4413) or (peg.4484) or (peg.5263) | -
rxn00324: Glycolate:NADP+ oxidoreductase | NADP + Glycolate <=> NADPH + Glyoxalate + H+ | cytosol | 1.1.1.79 | GAPFILLING | -
rxn00414: Carbon-dioxide:L-glutamine amido-ligase (ADP-forming, | H2O + 2 ATP + L-Glutamine + H2CO3 => 2 ADP + Phosphate + L-Glutamate + H+ + Carbamoylphosphate | cytosol | 6.3.5.5 | peg.3532 and peg.3533 | -
rxn01018: Carbamoyl-phosphate:L-aspartate carbamoyltransferase | L-Aspartate + Carbamoylphosphate => Phosphate + 2 H+ + N-Carbamoyl-L-aspartate | cytosol | 2.1.3.2 | peg.3536 | -
rxn01465: (S)-Dihydroorotate amidohydrolase | H2O + S-Dihydroorotate <=> H+ + N-Carbamoyl-L-aspartate | cytosol | 3.5.2.3 | peg.3535 | -
rxn02286: UDP-N-acetylmuramate:L-alanine ligase (ADP-forming) | ATP + L-Alanine + UDP-MurNAc => ADP + Phosphate + H+ + UDP-N-acetylmuramoyl-L-alanine | cytosol | 6.3.2.8 | peg.1780 | -
rxn02008: UDP-N-acetylmuramoyl-L-alanine:D-glutamate ligase(ADP-forming) | ATP + D-Glutamate + UDP-N-acetylmuramoyl-L-alanine => ADP + Phosphate + H+ + UDP-N-acetylmuramoyl-L-alanyl-D-glutamate | cytosol | 6.3.2.9 | peg.1777 | -
rxn12643: aminopeptidase | H2O + Ala-Leu <=> L-Alanine + L-Leucine | cytosol | 3.4.13.18 | (peg.1708) or (peg.3067) or (peg.3546) or (peg.3947) or (peg.840) | -
rxn12633: aminopeptidase | H2O + ala-L-asp-L <=> L-Alanine + L-Aspartate | cytosol | 3.4.13.18 | (peg.1708) or (peg.3067) or (peg.3546) or (peg.3947) or (peg.840) | -
rxn00262: L-Aspartic acid:oxygen oxidoreductase (deaminating) | H2O + O2 + L-Aspartate => NH3 + H2O2 + Oxaloacetate | cytosol | 1.4.3.2 | (peg.1846) or (peg.4528) | -
rxn06077: L-methionine:oxidized-thioredoxin S-oxidoreductase | H2O + L-Methionine + trdox <=> L-Methionine S-oxide + trdrd | cytosol | 1.8.4.13 | peg.3155 | -
rxn06076: 2'-Deoxycytidine diphosphate:oxidized-thioredoxin 2'-oxidoreductase | CDP + trdrd => H2O + dCDP + trdox | cytosol | 1.17.4.1 | peg.4141 and peg.4151 | -
rxn05233: Ribonucleotide reductase: GDP | GDP + trdrd => H2O + dGDP + trdox | cytosol | 1.17.4.1 | peg.4141 and peg.4151 | -
rxn01353: ATP:nucleoside-diphosphate phosphatransferase | ATP + dGDP <=> ADP + dGTP | cytosol | 2.7.4.6 | peg.1380 | -
rxn05231: Ribonucleotide reductase: ADP | ADP + trdrd => H2O + dADP + trdox | cytosol | 1.17.4.1 | peg.4141 and peg.4151 | -
rxn09562: guanylate kinase (GMP:dATP) | dATP + GMP <=> GDP + dADP | cytosol | 2.7.4.8 | peg.3529 | -
rxn00839: ATP:nucleoside-diphosphate phosphatransferase | ATP + dADP <=> ADP + dATP | cytosol | 2.7.4.6 | peg.1380 | -
rxn06075: 2'-Deoxyuridine 5'-diphosphate:oxidized-thioredoxin | UDP + trdrd => H2O + dUDP + trdox | cytosol | 1.17.4.1 | peg.4141 and peg.4151 | -
rxn01517: ATP:dTMP phosphotransferase | ATP + dUMP <=> ADP + dUDP | cytosol | 2.7.4.4 | peg.3986 | -
rxn09296: hydrogen peroxide reductase (thioredoxin) | H2O2 + trdrd => 2 H2O + trdox | cytosol | 1.11.1.- | peg.5441 | -
rxn09310: thiazole phosphate synthesis | ATP + L-Tyrosine + L-Cysteine + 1-deoxy-D-xylulose5-phosphate => H2O + CO2 + PPi + AMP + L-Alanine + 4-Methyl-5--2-phosphoethyl-thiazole + 4-Hydroxy-benzylalcohol | cytosol | - | (peg.2529 and peg.4393 and peg.5134 and peg.5135) or (peg.292 and peg.4393 and peg.5134 and peg.5135) or (peg.3473 and peg.4393 and peg.5134 and peg.5135) or (peg.4114 and peg.4393 and peg.5134 and peg.5135) or (peg.4393 and peg.448 and peg.5134 and peg.5135) or (peg.4393 and peg.4702 and peg.5134 and peg.5135) | -
rxn09114: Phosphatidylglycerol synthase (n-C18:1) | Glycerol-3-phosphate + CDP-1,2-dioctadec-11-enoylglycerol <=> CMP + Phosphatidylglycerophosphate dioctadec-11-enoyl | cytosol | 2.7.8.5 | (peg.2447) or (peg.3614) or (peg.3755) | -
rxn08817: Lysophospholipase L2 (2-acylglycerophosphotidate, n-C12:0) | H2O + 2-dodecanoyl-sn-glycerol 3-phosphate <=> H+ + Glycerol-3-phosphate + ddca | cytosol | 3.1.1.5 | (peg.1683) or (peg.2903) | -
rxn08550: glycerol-3-phosphate acyltransferase (C16:1) | Glycerol-3-phosphate + Hexadecenoyl-ACP => ACP + 1-hexadec-9-enoyl-sn-glycerol 3-phosphate | cytosol | 2.3.1.15 | peg.675 | -
rxn08087: 1-hexadec-7-enoyl-sn-glycerol 3-phosphate O-acyltransferase (n-C16:1) | Hexadecenoyl-ACP + 1-hexadec-9-enoyl-sn-glycerol 3-phosphate => ACP + 1,2-dihexadec-9-enoyl-sn-glycerol 3-phosphate | cytosol | 2.3.1.51 | (peg.1728) or (peg.224 and peg.225) or (peg.4117) or (peg.674) | -
rxn08310: CDP-diacylglycerol synthetase (n-C16:1) | CTP + 1,2-dihexadec-9-enoyl-sn-glycerol 3-phosphate <=> PPi + CDP-1,2-dihexadec-9-enoylglycerol | cytosol | 2.7.7.41 | peg.3984 | -
rxn09209: Phosphatidylserine syntase (n-C16:1) | L-Serine + CDP-1,2-dihexadec-9-enoylglycerol => CMP + H+ + phosphatidylserine dihexadec-9-enoyl | cytosol | 2.7.8.8 | peg.5076 | -
rxn09201: Phosphatidylserine decarboxylase (n-C16:1) | 2 H+ + phosphatidylserine dihexadec-9-enoyl <=> CO2 + phosphatidylethanolamine dihexadec-9enoyl | cytosol | 4.1.1.65 | peg.5077 | -
rxn08821: Lysophospholipase L2 (2-acylglycerophosphotidate, n-C16:1) | H2O + 2-hexadec-9-enoyl-sn-glycerol 3-phosphate <=> H+ + Glycerol-3-phosphate + hexadecenoate | cytosol | 3.1.1.5 | (peg.1683) or (peg.2903) | -
rxn08802: Lysophospholipase L1 (2-acylglycerophosphotidate, n-C18:1) (periplasm) | H2O + 1-octadec-11-enoyl-sn-glycerol 3-phosphate <=> H+ + Glycerol-3-phosphate + octadecenoate | cytosol | 3.1.1.5 | (peg.1683) or (peg.2903) | -
rxn08552: glycerol-3-phosphate acyltransferase (C18:1) | Glycerol-3-phosphate + Octadecenoyl-ACP => ACP + 1-octadec-11-enoyl-sn-glycerol 3-phosphate | cytosol | 2.3.1.15 | peg.675 | -
rxn08089: 1-octadec-7-enoyl-sn-glycerol 3-phosphate O-acyltransferase (n-C18:1) | Octadecenoyl-ACP + 1-octadec-11-enoyl-sn-glycerol 3-phosphate => ACP + 1,2-dioctadec-11-enoyl-sn-glycerol 3-phosphate | cytosol | 2.3.1.51 | (peg.1728) or (peg.224 and peg.225) or (peg.4117) or (peg.674) | -
rxn08312: CDP-diacylglycerol synthetase (n-C18:1) | CTP + 1,2-dioctadec-11-enoyl-sn-glycerol 3-phosphate <=> PPi + CDP-1,2-dioctadec-11-enoylglycerol | cytosol | 2.7.7.41 | peg.3984 | -
rxn09211: Phosphatidylserine syntase (n-C18:1) | L-Serine + CDP-1,2-dioctadec-11-enoylglycerol => CMP + H+ + phosphatidylserine dioctadec-11-enoyl | cytosol | 2.7.8.8 | peg.5076 | -
rxn09203: Phosphatidylserine decarboxylase (n-C18:1) | 2 H+ + phosphatidylserine dioctadec-11-enoyl <=> CO2 + phosphatidylethanolamine dioctadec-11-enoyl | cytosol | 4.1.1.65 | peg.5077 | -
rxn00621: CTP:sn-glycerol-3-phosphate cytidylyltransferase | CTP + Glycerol-3-phosphate <=> PPi + CDPglycerol | cytosol | 2.7.7.39 | GAPFILLING | -
rxn10292: isoheptadecanoyl-lipoteichoic acid synthesis (n=24), linked, unsubstituted | 24 CDPglycerol + Diglucosyl-1,2 diisoheptadecanoylglycerol <=> 24 CMP + Isoheptadecanoyllipoteichoic acid (n=24), linked, unsubstituted | cytosol | 2.7.8.12 | INITIALGAPFILLING | -
rxn10310: isoheptadecanoyl-lipoteichoic acid synthesis (n=24), linked, N-acetylglucosamine substituted | 24 UDP-N-acetylglucosamine + Isoheptadecanoyllipoteichoic acid (n=24), linked, unsubstituted <=> 24 UDP + Isoheptadecanoyllipoteichoic acid (n=24), linked, N-acetyl-D-glucosamine | cytosol | 2.7.8.- | peg.1092 | -
rxn10301: isoheptadecanoyl-lipoteichoic acid synthesis (n=24), linked, glucose substituted | 24 UDP-glucose + Isoheptadecanoyllipoteichoic acid (n=24), linked, unsubstituted <=> 24 UDP + Isoheptadecanoyllipoteichoic acid (n=24), linked, glucose substituted | cytosol | 2.4.1.52 | INITIALGAPFILLING | -
rxn10319: isoheptadecanoyl-lipoteichoic acid synthesis (n=24), unlinked, D-alanine substituted | 24 ATP + 24 D-Alanine + Isoheptadecanoyllipoteichoic acid (n=24), linked, unsubstituted => 24 PPi + 24 AMP + Isoheptadecanoyllipoteichoic acid (n=24), linked, D-alanine substituted | cytosol | - | INITIALGAPFILLING | -
rxn08816: Lysophospholipase L1 (2-acylglycerophosphoglycerol, n-C18:1) (periplasm) | H2O + 1-Acyl-sn-glycero-3-phosphoglycerol octadec-11-enoyl <=> H+ + Glycerophosphoglycerol + octadecenoate | cytosol | 3.1.1.5 | (peg.1683) or (peg.2903) | -
rxn08814: Lysophospholipase L1 (2-acylglycerophosphoglycerol, n-C16:1) (periplasm) | H2O + 1-Acyl-sn-glycero-3-phosphoglycerol hexadec-9-enoyl <=> H+ + Glycerophosphoglycerol + hexadecenoate | cytosol | 3.1.1.5 | (peg.1683) or (peg.2903) | -
rxn08845: Lysophospholipase L2 (2-acylglycerophosphoglycerol, n-C12:0) | H2O + 2-Acyl-sn-glycero-3-phosphoglycerol dodecanoyl <=> H+ + ddca + Glycerophosphoglycerol | cytosol | 3.1.1.5 | (peg.1683) or (peg.2903) | -
rxn08838: Lysophospholipase L2 (2-acylglycerophosphoethanolamine, n-C12:0) | H2O + 2-Acyl-sn-glycero-3-phosphoethanolamine dodecanoyl <=> H+ + Glycerophosphoethanolamine + ddca | cytosol | 3.1.1.5 | (peg.1683) or (peg.2903) | -
rxn08841: Lysophospholipase L2 (2-acylglycerophosphoethanolamine, n-C16:0) | H2O + 2-Acyl-sn-glycero-3-phosphoethanolamine (n-C16:0) <=> H+ + Palmitate + Glycerophosphoethanolamine | cytosol | 3.1.1.5 | (peg.1683) or (peg.2903) | -
rxn08848: Lysophospholipase L2 (2-acylglycerophosphoglycerol, n-C16:0) | H2O + 2-Acyl-sn-glycero-3-phosphoglycerol hexadecanoyl <=> H+ + Palmitate + Glycerophosphoglycerol | cytosol | 3.1.1.5 | (peg.1683) or (peg.2903) | -
rxn08849: Lysophospholipase L2 (2-acylglycerophosphoglycerol, n-C16:1) | H2O + 2-Acyl-sn-glycero-3-phosphoglycerol hexadec-9-enoyl <=> H+ + Glycerophosphoglycerol + hexadecenoate | cytosol | 3.1.1.5 | (peg.1683) or (peg.2903) | -
rxn08847: Lysophospholipase L2 (2-acylglycerophosphoglycerol, n-C14:1) | H2O + 2-Acyl-sn-glycero-3-phosphoglycerol tetradec-7-enoyl <=> H+ + Glycerophosphoglycerol + tetradecenoate | cytosol | 3.1.1.5 | (peg.1683) or (peg.2903) | -
rxn08812: Lysophospholipase L1 (2-acylglycerophosphoglycerol, n-C14:1) (periplasm) | H2O + 1-Acyl-sn-glycero-3-phosphoglycerol tetradec-7-enoyl <=> H+ + Glycerophosphoglycerol + tetradecenoate | cytosol | 3.1.1.5 | (peg.1683) or (peg.2903) | -
rxn08811: Lysophospholipase L1 (2-acylglycerophosphoglycerol, n-C14:0) (periplasm) | H2O + 1-Acyl-sn-glycero-3-phosphoglycerol tetradecanoyl <=> H+ + Glycerophosphoglycerol + Myristic acid | cytosol | 3.1.1.5 | (peg.1683) or (peg.2903) | -
rxn08815: Lysophospholipase L1 (2-acylglycerophosphoglycerol, n-C18:0) (periplasm) | H2O + 1-Acyl-sn-glycero-3-phosphoglycerol octadecanoyl <=> H+ + ocdca + Glycerophosphoglycerol | cytosol | 3.1.1.5 | (peg.1683) or (peg.2903) | -
rxn09449: fatty-acid--CoA ligase (octadecanoate) | ATP + CoA + H+ + ocdca => PPi + AMP + strcoa | cytosol | 6.2.1.3 | (peg.1468) or (peg.1893) or (peg.2383) or (peg.2566) or (peg.260) or (peg.2852) or (peg.2952) or (peg.3034) or (peg.3148) or (peg.3226) or (peg.3434) or (peg.3458) or (peg.3694) or (peg.4004) or (peg.4322 and peg.4323) or (peg.4507) or (peg.4522) or (peg.4562) or (peg.4704) or (peg.5372) or (peg.542) or (peg.584) or (peg.588) | -
rxn08843: Lysophospholipase L2 (2-acylglycerophosphoethanolamine, n-C18:0) | H2O + 2-Acyl-sn-glycero-3-phosphoethanolamine (n-C18:0) <=> H+ + Glycerophosphoethanolamine + ocdca | cytosol | 3.1.1.5 | (peg.1683) or (peg.2903) | -
rxn08804: Lysophospholipase L1 (2-acylglycerophosphoethanolamine, n-C14:0) (periplasm) | H2O + 1-Acyl-sn-glycero-3-phosphoethanolamine tetradecanoyl <=> H+ + Glycerophosphoethanolamine + Myristic acid | cytosol | 3.1.1.5 | (peg.1683) or (peg.2903) | -
rxn08839: Lysophospholipase L2 (2-acylglycerophosphoethanolamine, n-C14:0) | H2O + 2-Acyl-sn-glycero-3-phosphoethanolamine tetradecanoyl <=> H+ + Glycerophosphoethanolamine + Myristic acid | cytosol | 3.1.1.5 | (peg.1683) or (peg.2903) | -
rxn05736: fatty-acid--CoA ligase (tetradecanoate) | ATP + CoA + H+ + Myristic acid => PPi + AMP + Myristoyl-CoA | cytosol | 6.2.1.3 | (peg.1468) or (peg.1893) or (peg.2383) or (peg.2566) or (peg.260) or (peg.2852) or (peg.2952) or (peg.3034) or (peg.3148) or (peg.3226) or (peg.3434) or (peg.3458) or (peg.3694) or (peg.4004) or (peg.4322 and peg.4323) or (peg.4507) or (peg.4522) or (peg.4562) or (peg.4704) or (peg.5372) or (peg.542) or (peg.584) or (peg.588) | -
rxn08846: Lysophospholipase L2 (2-acylglycerophosphoglycerol, n-C14:0) | H2O + 2-Acyl-sn-glycero-3-phosphoglycerol tetradecanoyl <=> H+ + Glycerophosphoglycerol + Myristic acid | cytosol | 3.1.1.5 | (peg.1683) or (peg.2903) | -
rxn08850: Lysophospholipase L2 (2-acylglycerophosphoglycerol, n-C18:0) | H2O + 2-Acyl-sn-glycero-3-phosphoglycerol octadecanoyl <=> H+ + ocdca + Glycerophosphoglycerol | cytosol | 3.1.1.5 | (peg.1683) or (peg.2903) | -
rxn10161: Octadecanoate transport via proton symport | H+ [extracellular] + ocdca [extracellular] <=> H+ [cytosol] + ocdca [cytosol] | several | - | GAPFILLING | -
rxn09450: fatty-acid--CoA ligase (hexadecenoate), peroxisomal | ATP + CoA + H+ + hexadecenoate => PPi + AMP + Hexadecenoyl-CoA | cytosol | 6.2.1.3 | (peg.1468) or (peg.1893) or (peg.2383) or (peg.2566) or (peg.260) or (peg.2852) or (peg.2952) or (peg.3034) or (peg.3148) or (peg.3226) or (peg.3434) or (peg.3458) or (peg.3694) or (peg.4004) or (peg.4322 and peg.4323) or (peg.4507) or (peg.4522) or (peg.4562) or (peg.4704) or (peg.5372) or (peg.542) or (peg.584) or (peg.588) | -
rxn09448: fatty-acid--CoA ligase (octadecenoate) | ATP + CoA + H+ + octadecenoate => PPi + AMP + Octadecenoyl-CoA | cytosol | 6.2.1.3 | (peg.1468) or (peg.1893) or (peg.2383) or (peg.2566) or (peg.260) or (peg.2852) or (peg.2952) or (peg.3034) or (peg.3148) or (peg.3226) or (peg.3434) or (peg.3458) or (peg.3694) or (peg.4004) or (peg.4322 and peg.4323) or (peg.4507) or (peg.4522) or (peg.4562) or (peg.4704) or (peg.5372) or (peg.542) or (peg.584) or (peg.588) | -
rxn05360: 4-methyl-3-oxo-hexanoyl-ACP:NADP+ oxidoreductase | NADPH + H+ + 4-methyl-3-oxo-hexanoyl-ACP <=> NADP + 4-methyl-3-hydroxy-hexanoyl-ACP | cytosol | 1.1.1.0 | (peg.2317) or (peg.2331) or (peg.3280) or (peg.3302) or (peg.3332) or (peg.3396) or (peg.3408) or (peg.4483) or (peg.5249) or (peg.544) | -
rxn05361: 4-methyl-3-hydroxy-hexanoyl-ACP hydro-lyase | 4-methyl-3-hydroxy-hexanoyl-ACP <=> H2O + 4-methyl-trans-hex-2-enoyl-ACP | cytosol | 4.2.1.0 | INITIALGAPFILLING | -
rxn05362: 4-methyl-trans-hex-2-enoyl-ACP:NADP+ oxidoreductase (A-specific) | NADPH + H+ + 4-methyl-trans-hex-2-enoyl-ACP => NADP + 4-methyl-hexanoyl-ACP | cytosol | 1.3.1.0 | (peg.1927) or (peg.2939) or (peg.3669) | -
rxn05363: 4-methyl-hexanoyl-ACP:malonyl-[acyl-carrier-protein] C-acyltransferase (decarboxylating) | H+ + Malonyl-acyl-carrierprotein- + 4-methyl-hexanoyl-ACP => CO2 + ACP + 6-methyl-3-oxo-octanoyl-ACP | cytosol | 2.3.1.0 | (peg.1469 and peg.1638) or (peg.1469 and peg.1913) or (peg.1638 and peg.3374) or (peg.1638 and peg.4786) or (peg.1638 and peg.5078) or (peg.1638 and peg.5186) or (peg.1638 and peg.5306) or (peg.1913 and peg.3374) or (peg.1913 and peg.4786) or (peg.1913 and peg.5078) or (peg.1913 and peg.5186) or (peg.1913 and peg.5306) | -
rxn05364: 6-methyl-3-oxo-octanoyl-ACP:NADP+ oxidoreductase | NADPH + H+ + 6-methyl-3-oxo-octanoyl-ACP <=> NADP + 6-methyl-3-hydroxy-octanoyl-ACP | cytosol | 1.1.1.0 | (peg.2317) or (peg.2331) or (peg.3280) or (peg.3302) or (peg.3332) or (peg.3396) or (peg.3408) or (peg.4483) or (peg.5249) or (peg.544) | -
rxn05365: 6-methyl-3-hydroxy-octanoyl-ACP hydro-lyase | 6-methyl-3-hydroxy-octanoyl-ACP <=> H2O + 6-methyl-trans-oct-2-enoyl-ACP | cytosol | 4.2.1.0 | INITIALGAPFILLING | -
rxn05434: 6-methyl-trans-oct-2-enoyl-ACP:NAD+ oxidoreductase (A-specific) | NADH + H+ + 6-methyl-trans-oct-2-enoyl-ACP => NAD + 6-methyl-octanoyl-ACP | cytosol | 1.3.1.0 | peg.3395 | -
rxn05367: 6-methyl-octanoyl-ACP:malonyl-[acyl-carrier-protein] C-acyltransferase (decarboxylating) | H+ + Malonyl-acyl-carrierprotein- + 6-methyl-octanoyl-ACP => CO2 + ACP + 8-methyl-3-oxo-decanoyl-ACP | cytosol | 2.3.1.0 | (peg.1469 and peg.1638) or (peg.1469 and peg.1913) or (peg.1638 and peg.3374) or (peg.1638 and peg.4786) or (peg.1638 and peg.5078) or (peg.1638 and peg.5186) or (peg.1638 and peg.5306) or (peg.1913 and peg.3374) or (peg.1913 and peg.4786) or (peg.1913 and peg.5078) or (peg.1913 and peg.5186) or (peg.1913 and peg.5306) | -
rxn05368: 8-methyl-3-oxo-decanoyl-ACP:NADP+ oxidoreductase | NADPH + H+ + 8-methyl-3-oxo-decanoyl-ACP <=> NADP + 8-methyl-3-hydroxy-decanoyl-ACP | cytosol | 1.1.1.0 | (peg.2317) or (peg.2331) or (peg.3280) or (peg.3302) or (peg.3332) or (peg.3396) or (peg.3408) or (peg.4483) or (peg.5249) or (peg.544) | -
rxn05369: 8-methyl-3-hydroxy-decanoyl-ACP hydro-lyase | 8-methyl-3-hydroxy-decanoyl-ACP <=> H2O + 8-methyl-trans-dec-2-enoyl-ACP | cytosol | 4.2.1.0 | INITIALGAPFILLING | -
rxn05370: 8-methyl-trans-dec-2-enoyl-ACP:NADP+ oxidoreductase (A-specific) | NADPH + H+ + 8-methyl-trans-dec-2-enoyl-ACP => NADP + 8-methyl-decanoyl-ACP | cytosol | 1.3.1.0 | (peg.1927) or (peg.2939) or (peg.3669) | -
rxn05371: 8-methyl-decanoyl-ACP:malonyl-[acyl-carrier-protein] C-acyltransferase (decarboxylating) | H+ + Malonyl-acyl-carrierprotein- + 8-methyl-decanoyl-ACP => CO2 + ACP + 10-methyl-3-oxo-dodecanoyl-ACP | cytosol | 2.3.1.0 | (peg.1469 and peg.1638) or (peg.1469 and peg.1913) or (peg.1638 and peg.3374) or (peg.1638 and peg.4786) or (peg.1638 and peg.5078) or (peg.1638 and peg.5186) or (peg.1638 and peg.5306) or (peg.1913 and peg.3374) or (peg.1913 and peg.4786) or (peg.1913 and peg.5078) or (peg.1913 and peg.5186) or (peg.1913 and peg.5306) | -